Reactions with no subsystem in Yarrowia lipolytica CLIB122
Subsystem of iYLI647 (yanglu12/FBA_Analysis), a genome-scale metabolic model of Yarrowia lipolytica CLIB122. It holds 32 reactions.

1. HCO3 equilibration reaction, EC 4.2.1.1
   H2O + CO2 <=> H + Bicarbonate  (cytoplasm)

2. HCO3 equilibration reaction, EC 4.2.1.1
   H2O + CO2 <=> H + Bicarbonate  (mitochondrion)

3. HCO3 equilibrium reaction nuclear, EC 4.2.1.1
   H2O + CO2 <=> H + Bicarbonate  (nucleus)

4. DGL
   H2O + 0.01 1 2 Diacylglycerol yeast specific => H + 0.06 Dodecanoate n C120 + 0.02 Decanoate n C100 + 0.1 tetradecanoate n C140 + 0.27 Hexadecanoate n C160 + 0.17 Hexadecenoate n C161 + 0.05 octadecanoate n C180 + 0.24 octadecenoate n C181 + 0.09 octadecadienoate n C182 + 0.01 mag_SC  (cytoplasm)

5. MGL
   H2O + 0.01 mag_SC => H + Glycerol + 0.06 Dodecanoate n C120 + 0.02 Decanoate n C100 + 0.1 tetradecanoate n C140 + 0.27 Hexadecanoate n C160 + 0.17 Hexadecenoate n C161 + 0.05 octadecanoate n C180 + 0.24 octadecenoate n C181 + 0.09 octadecadienoate n C182  (cytoplasm)

6. DGRK SC
   ATP + 0.01 1 2 Diacylglycerol yeast specific => H + ADP + 0.01 Phosphatidate yeast specific  (cytoplasm)

7. membrane rSC4 bal
   0.012635 Ergosterol + 7e-06 Phosphatidate yeast specific + 6.9e-05 Phosphatidylcholine yeast specific + 5.1e-05 phosphatidylethanolamine yeast specific + 1.9e-05 phosphatidylserine yeast specific + 6.1e-05 phosphatidyl 1D myo inositol yeast specific + 0.001713 zymosterol => membrane  (cytoplasm)

8. membrane WOtag
   0.00073 Ergosterol + 1e-05 Phosphatidate yeast specific + 6e-05 Phosphatidylcholine yeast specific + 5e-05 phosphatidylethanolamine yeast specific + 2e-05 phosphatidylserine yeast specific + 5e-05 phosphatidyl 1D myo inositol yeast specific + 0.00157 zymosterol => membrane  (cytoplasm)

9. LRO1 ps
   0.01 phosphatidylserine yeast specific + 0.01 1 2 Diacylglycerol yeast specific => 0.01 triglyceride yeast specific + 0.01 lps_SC  (cytoplasm)

10. PLB lps
   H2O + 0.01 lps_SC => H + 0.0768 Palmitoyl CoA n C160CoA + 0.0374 Hexadecenoyl CoA n C161CoA + 0.0105 Stearoyl CoA n C180CoA + 0.249 Octadecenoyl CoA n C181CoA + 0.638 Octadecynoyl CoA n C182CoA + 0.01 gps_SC  (cytoplasm)

11. PL gps
   H2O + 0.01 gps_SC => H + L_Serine + Glycerol 3 phosphate  (cytoplasm)

12. ACAT epist
   0.09 Palmitoyl CoA n C160CoA + 0.63 Hexadecenoyl CoA n C161CoA + 0.04 Stearoyl CoA n C180CoA + 0.22 Octadecenoyl CoA n C181CoA + episterol + 0.02 Tetradecanoyl CoA n C140CoA => Coenzyme_A + 0.01 SEepist_SC  (cytoplasm)

13. SEH epist
   H2O + 0.01 SEepist_SC => episterol + 0.02 tetradecanoate n C140 + 0.09 Hexadecanoate n C160 + 0.63 Hexadecenoate n C161 + 0.04 octadecanoate n C180 + 0.22 octadecenoate n C181  (cytoplasm)

14. SEp form
   0.1735 SEepist_SC + 0.4082 SEergst_SC + 0.1327 SEfecost_SC + 0.0203 SElanost_SC + 0.2653 SEzymst_SC <=> SEparticle_SC  (cytoplasm)

15. ACAT ergst
   Ergosterol + 0.54 Palmitoyl CoA n C160CoA + 0.005 Hexadecenoyl CoA n C161CoA + 0.02 Stearoyl CoA n C180CoA + 0.43 Octadecenoyl CoA n C181CoA + 0.005 Tetradecanoyl CoA n C140CoA => Coenzyme_A + 0.01 SEergst_SC  (cytoplasm)

16. SEH ergst
   H2O + 0.01 SEergst_SC => Ergosterol + 0.005 tetradecanoate n C140 + 0.54 Hexadecanoate n C160 + 0.005 Hexadecenoate n C161 + 0.02 octadecanoate n C180 + 0.43 octadecenoate n C181  (cytoplasm)

17. ACAT fecost
   0.09 Palmitoyl CoA n C160CoA + 0.63 Hexadecenoyl CoA n C161CoA + 0.04 Stearoyl CoA n C180CoA + 0.22 Octadecenoyl CoA n C181CoA + fecosterol + 0.02 Tetradecanoyl CoA n C140CoA => Coenzyme_A + 0.01 SEfecost_SC  (cytoplasm)

18. SEH fecost
   H2O + 0.01 SEfecost_SC => fecosterol + 0.02 tetradecanoate n C140 + 0.09 Hexadecanoate n C160 + 0.63 Hexadecenoate n C161 + 0.04 octadecanoate n C180 + 0.22 octadecenoate n C181  (cytoplasm)

19. ACAT lanost
   0.21 Palmitoyl CoA n C160CoA + 0.38 Hexadecenoyl CoA n C161CoA + 0.07 Stearoyl CoA n C180CoA + 0.33 Octadecenoyl CoA n C181CoA + 0.01 Tetradecanoyl CoA n C140CoA + Lanosterol => Coenzyme_A + 0.01 SElanost_SC  (cytoplasm)

20. SEH lanost
   H2O + 0.01 SElanost_SC => H + 0.01 tetradecanoate n C140 + 0.21 Hexadecanoate n C160 + 0.38 Hexadecenoate n C161 + 0.07 octadecanoate n C180 + 0.33 octadecenoate n C181 + Lanosterol  (cytoplasm)

21. ACAT zymst
   zymosterol + 0.04 Palmitoyl CoA n C160CoA + 0.5 Hexadecenoyl CoA n C161CoA + 0.03 Stearoyl CoA n C180CoA + 0.42 Octadecenoyl CoA n C181CoA + 0.01 Tetradecanoyl CoA n C140CoA => Coenzyme_A + 0.01 SEzymst_SC  (cytoplasm)

22. SEH zymst
   H2O + 0.01 SEzymst_SC => zymosterol + 0.01 tetradecanoate n C140 + 0.04 Hexadecanoate n C160 + 0.5 Hexadecenoate n C161 + 0.03 octadecanoate n C180 + 0.42 octadecenoate n C181  (cytoplasm)

23. PHOSPTD
   H2O + 0.01 1 Acyl sn glycerol 3 phosphate => Phosphate + 0.01 mag_SC  (cytoplasm)

24. PLB pc
   H2O + 0.01 Phosphatidylcholine yeast specific => H + 0.0768 Palmitoyl CoA n C160CoA + 0.0374 Hexadecenoyl CoA n C161CoA + 0.0105 Stearoyl CoA n C180CoA + 0.249 Octadecenoyl CoA n C181CoA + 0.638 Octadecynoyl CoA n C182CoA + 0.01 lpc_SC  (cytoplasm)

25. PLB lpc
   H2O + 0.01 lpc_SC => H + 0.0768 Palmitoyl CoA n C160CoA + 0.0374 Hexadecenoyl CoA n C161CoA + 0.0105 Stearoyl CoA n C180CoA + 0.249 Octadecenoyl CoA n C181CoA + 0.638 Octadecynoyl CoA n C182CoA + 0.01 gpc_SC  (cytoplasm)

26. PL gpc
   H2O + 0.01 gpc_SC => H + Choline + Glycerol 3 phosphate  (cytoplasm)

27. PLB pe
   H2O + 0.01 phosphatidylethanolamine yeast specific => H + 0.0768 Palmitoyl CoA n C160CoA + 0.0374 Hexadecenoyl CoA n C161CoA + 0.0105 Stearoyl CoA n C180CoA + 0.249 Octadecenoyl CoA n C181CoA + 0.638 Octadecynoyl CoA n C182CoA + 0.01 lpe_SC  (cytoplasm)

28. PLB lpe
   H2O + 0.01 lpe_SC => H + 0.0768 Palmitoyl CoA n C160CoA + 0.0374 Hexadecenoyl CoA n C161CoA + 0.0105 Stearoyl CoA n C180CoA + 0.249 Octadecenoyl CoA n C181CoA + 0.638 Octadecynoyl CoA n C182CoA + 0.01 gpe_SC  (cytoplasm)

29. PL gpe
   H2O + 0.01 gpe_SC => H + Glycerol 3 phosphate + Ethanolamine  (cytoplasm)

30. PLB ps
   H2O + 0.01 phosphatidylserine yeast specific => H + 0.0768 Palmitoyl CoA n C160CoA + 0.0374 Hexadecenoyl CoA n C161CoA + 0.0105 Stearoyl CoA n C180CoA + 0.249 Octadecenoyl CoA n C181CoA + 0.638 Octadecynoyl CoA n C182CoA + 0.01 lps_SC  (cytoplasm)

31. glycogen c tp
   Glycogen [cytoplasm] <=> glycogen_c(e) [extracellular]

32. rETOHt
   Ethanol [cytoplasm] => Ethanol [extracellular]